Exchange and demand reactions in an organism or community that the file does not name
Subsystem of SRR22360839_bin.3 (ParkinsonLab/Chicken_microbiome), a genome-scale metabolic model of an organism or community that the file does not name. It holds 127 reactions.

Boundary reactions, extracellular space, both ways: L-Glutamate; Mn2+; Zn2+; L-Lysine; L-Arginine; Choline; L-Leucine; Galactose; L-Histidine; L-Proline; Co2+; Xylose; L-Valine; L-Threonine; L-Arabinose; L-Isoleucine; fe3; Na+; Phosphate; L-Alanine; L-Methionine; L-Tyrosine; L-Asparagine; Ca2+; Cu2+; Fe2+; Glycine; K+; D-Mannose; Cl-; L-Serine; N-Acetyl-D-chondrosamine; Urea; Mg; L-Cysteine; L-Tryptophan; L-Phenylalanine; Myristic acid; ocdca; Thiamin; Riboflavin; PAN; Sulfate; Sucrose; Glycerol; Maltohexaose; Maltooctaose; Maltoundecaose; Maltotridecaose; N-Acetyl-D-glucosamine.
Boundary reactions, extracellular space, leaves the system: D-Glucose; L-Glutamine; D-Ribose; Ni2+; BET; H+; Uracil; Cytidine; XAN; Guanosine; L-Malate; Citrate; L-Aspartate; Inosine; Adenosine; NH3; Acetate; Cd2+; D-Fructose; Fumarate; GLUM; GLCN; L-Inositol; Succinate; Xanthosine; L-Fucose; Deoxyguanosine; Hg2+; Pb; D-Arabinose; Benzoate; Deoxycholate; (5beta,7alpha,12alpha)-7,12-dihydroxy-3-oxocholan-24-oate; (3beta,5beta,7alpha,12alpha)-3,7,12-trihydroxycholan-24-oate; H2O; CO2; O2; 5-Methylthio-D-ribose; Propionate; (R)-1,2-Propanediol; 1,2-Propanediol; Acetaldehyde; HCN; DMSO; Methyl sulfide; Ethanol; Formaldehyde; D-Glyceraldehyde; H2O2; H2S; H2; indol; Molybdate; Nitrous oxide; NO; Propanal; (CH3)3NO; MTTL; Methane; CO; Methanol; N2; hn; n-Butanol; Acetone; 1,3-Propanediol; Maltose; Glycolaldehyde; GTP; Maltotetraose; Maltoheptaose; Maltodextrin; Cholate; Butyrate; NAD.
Boundary reactions, cytosol, leaves the system: p-Cresol; Biomass.